AGORA2 Escherichia coli P0299917 6: genome-scale metabolic model of Escherichia coli P0299917 6 (version 2.01)
AGORA2 reconstructs the metabolism of human-associated microbes: drafts from KBase/ModelSEED refined with the DEMETER pipeline (Heinken et al. 2023, PMID 36658342).

The model has 3190 reactions, 2601 metabolites and 916 genes. Metabolites by compartment: cytosol 1493, extracellular space 554, periplasm 554.

Subsystems (reactions, genes):
- Transport, periplasmatic: 1145, 0
- Exchange/demand reaction: 576, 106
- Glycerophospholipid metabolism: 190, 28
- Drug metabolism: 184, 4
- Fatty acid synthesis: 127, 10
- Nucleotide interconversion: 77, 48
- Reactions with no subsystem: 38, 12
- Cell wall biosynthesis: 36, 22
- Arginine and proline metabolism: 35, 28
- Glycolysis/gluconeogenesis: 33, 43
- Lipopolysaccharide biosynthesis: 30, 21
- Valine, leucine, and isoleucine metabolism: 29, 28
- Ubiquinone and other terpenoid-quinone biosynthesis: 28, 17
- Pentose phosphate pathway: 28, 26
- Phenylalanine metabolism: 27, 28
- Citric acid cycle: 25, 35
- Pyruvate metabolism: 24, 36
- Folate metabolism: 24, 19
- Pyrimidine synthesis: 23, 17
- Glycine, serine, alanine, and threonine metabolism: 22, 27
- Methionine and cysteine metabolism: 20, 22
- Vitamin B12 metabolism: 20, 11
- Starch and sucrose metabolism: 20, 15
- Peptide metabolism: 18, 8
- NAD metabolism: 18, 16
- Fructose and mannose metabolism: 18, 16
- Biotin metabolism: 17, 9
- Glyoxylate and dicarboxylate metabolism: 17, 25
- Pentose and glucuronate interconversions: 16, 15
- Terpenoid backbone biosynthesis: 16, 9
- Lysine metabolism: 15, 13
- Purine catabolism: 15, 17
- Vitamin B6 metabolism: 14, 14
- Thiamine metabolism: 14, 14
- Vitamin B2 metabolism: 14, 13
- Aminosugar metabolism: 13, 14
- Purine synthesis: 13, 12
- CoA synthesis: 12, 11
- Histidine metabolism: 12, 9
- Pyrimidine catabolism: 12, 7
- Propanoate metabolism: 11, 13
- Glutamate metabolism: 11, 19
- Tryptophan metabolism: 11, 12
- Galactose metabolism: 11, 12
- Fatty acid oxidation: 10, 7
- Alanine and aspartate metabolism: 10, 13
- Butanoate metabolism: 9, 8
- Heme synthesis: 9, 8
- Glutathione metabolism: 8, 13
- Sulfur metabolism: 8, 10
- Tyrosine metabolism: 7, 9
- Urea cycle: 7, 10
- Ascorbate and aldarate metabolism: 6, 4
- Nitrogen metabolism: 6, 3
- Unassigned: 5, 3
- Nucleotide salvage pathway: 4, 4
- Others: 4, 4
- Cholesterol metabolism: 4, 3
- Bile acid metabolism: 3, 0
- Tetrahydrobiopterin metabolism: 3, 2
- Plant polysaccharide degradation: 3, 1
- Inositol phosphate metabolism: 3, 1
- ROS detoxification: 3, 7
- Aminobenzoate degradation: 2, 2
- Beta-alanine metabolism: 2, 2
- Biosynthesis of siderophore group nonribosomal peptides: 2, 2
- Nucleotide sugar metabolism: 2, 3
- tRNA Charging: 2, 2
- Carbon fixation pathways in prokaryotes: 1, 2
- Benzoate degradation: 1, 0
- Transport, extracellular: 1, 0
- Heparan sulfate degradation: 1, 1
- Miscellaneous: 1, 2
- Squalene and cholesterol synthesis: 1, 1
- Oxidative phosphorylation: 1, 1
- Selenoamino acid metabolism: 1, 1
- Naphthalene degradation: 1, 1